One subsystem of KBase model GCF_000007905.1, a genome-scale metabolic model of Helicobacter hepaticus ATCC 51449: 13 reactions and 9 genes.
The model file names no subsystems; reactions are grouped by the subsystem or pathway that their identifiers have in BiGG, VMH, KEGG or MetaCyc, so a group may be only a fragment of its pathway.

- Acetyl-CoA + L-Serine -> CoA + O-Acetyl-L-serine in the cytosol. acetyl-CoA:L-serine O-acetyltransferase (EC 2.3.1.30), encoded by HH_RS05970.
- H2S + O-Acetyl-L-serine -> Acetate + L-Cysteine in the cytosol. O3-acetyl-L-serine:hydrogen-sulfide 2-amino-2-carboxyethyltransferase (EC 2.5.1.47, 2.5.1.65), encoded by HH_RS04160.
- H2O + L-Cysteine -> NH3 + Pyruvate + H+ + H2S in the cytosol. L-Cysteine hydrogen-sulfide-lyase (deaminating; pyruvate-forming) (EC 4.1.99.1, 4.4.1.1, 4.4.1.28), encoded by HH_RS00330.
- H2S + O-Succinyl-L-homoserine -> Succinate + Homocysteine in the cytosol. O4-succinyl-L-homoserine:hydrogen sulfide S-(3-amino-3-carboxypropyl)transferase (EC 2.5.1.-, 2.5.1.48), encoded by HH_RS03155.
- Homocysteine + 5-Methyltetrahydropteroyltri-L-glutamate <-> L-Methionine + Tetrahydropteroyltri-L-glutamate in the cytosol. 5-Methyltetrahydropteroyltri-L-glutamate:L-homocysteine S-methyltransferase (EC 2.1.1.14), encoded by HH_RS04175.
- H2O + ATP + L-Methionine -> Phosphate + PPi + S-Adenosyl-L-methionine + H+ in the cytosol. ATP:L-methionine S-adenosyltransferase (EC 2.5.1.6), encoded by HH_RS07470.
- S-Adenosyl-L-methionine + H+ -> CO2 + S-Adenosylmethioninamine in the cytosol. S-adenosyl-L-methionine carboxy-lyase [(5-deoxy-5-adenosyl)(3-aminopropyl)methylsulfonium-forming] (EC 4.1.1.50), no gene assigned.
- Putrescine + S-Adenosylmethioninamine -> H+ + 5-Methylthioadenosine + Spermidine in the cytosol. S-Adenosylmethioninamine:putrescine 3-aminopropyltransferase (EC 2.5.1.16), encoded by HH_RS08210.
- H2O + L-Methionine + trdox <-> L-Methionine S-oxide + trdrd in the cytosol. L-methionine:oxidized-thioredoxin S-oxidoreductase (EC 1.8.4.13, 1.8.4.14), encoded by HH_RS03650.
- H2S2O3 + O-Acetyl-L-homoserine + trdrd -> Acetate + H+ + Sulfite + Homocysteine + trdox in the cytosol. O-acetyl-L-homoserine acetate-lyase (L-homocysteine forming), encoded by HH_RS03155.
- Homocysteine + 5-Methyltetrahydrofolate -> L-Methionine + Tetrahydrofolate in the cytosol. 5-Methyltetrahydrofolate:L-homocysteine S-methyltransferase (EC 2.1.1.13), no gene assigned.
- H2S + O-Acetyl-L-homoserine -> Acetate + Homocysteine in the cytosol. O-acetyl-L-homoserine:hydrogen sulfide S-(3-amino-3-carboxypropyl)transferase (EC 2.5.1.49, 4.2.99.10), encoded by HH_RS03155.
- Succinyl-CoA + L-Homoserine -> CoA + O-Succinyl-L-homoserine in the cytosol. Succinyl-CoA:L-homoserine O-succinyltransferase (EC 2.3.1.46), encoded by HH_RS03160.

Subsystem: Cysteine and methionine metabolism